# Biosynthesis of secondary metabolites - Glycine soja (wild soybean) (part 2 of 6)
KEGG pathway gsj01110
Organism: Glycine soja (wild soybean) (Eukaryotes > Plants > Eudicots > Pea family)
The steps and any description are KEGG's general ones. This genome's genes are matched to them by orthology.

Phylloquinone biosynthesis, chorismate (+ phytyl-PP) => phylloquinol (module M00932, complete in this genome):
(6) 2-Succinylbenzoyl-CoA <=> 1,4-Dihydroxy-2-naphthoyl-CoA. 2-Succinylbenzoyl-CoA <=> 1,4-Dihydroxy-2-naphthoyl-CoA + H2O (R07263, EC 4.1.3.36). Catalysed by naphthoate synthase: 114395324, 114423142.
(7) 1,4-Dihydroxy-2-naphthoyl-CoA <=> 1,4-Dihydroxy-2-naphthoate. 1,4-Dihydroxy-2-naphthoyl-CoA + H2O <=> 1,4-Dihydroxy-2-naphthoate + CoA (R07262, EC 3.1.2.28). Catalysed by 1,4-dihydroxy-2-naphthoyl-CoA hydrolase: 114366900, 114367353, 114385692, 114395096.
(8) 1,4-Dihydroxy-2-naphthoate => 2-Carboxy-1,4-naphthoquinone. Reaction R12254. No gene is listed for this step.
(9) 2-Carboxy-1,4-naphthoquinone + Phytyl diphosphate <=> 2-Phytyl-1,4-naphthoquinone. Phytyl diphosphate + 2-Carboxy-1,4-naphthoquinone <=> 2-Phytyl-1,4-naphthoquinone + Diphosphate + CO2 (R12255, EC 2.5.1.130). Catalysed by 2-carboxy-1,4-naphthoquinone phytyltransferase: 114369223, 114379640, 114380739, 114402861, 114421394.
(10) 2-Phytyl-1,4-naphthoquinone <=> Demethylphylloquinol. 2-Phytyl-1,4-naphthoquinone + NADPH + H+ <=> Demethylphylloquinol + NADP+ (R11061, EC 1.6.5.12). Catalysed by demethylphylloquinone reductase: 114413256.
(11) Demethylphylloquinol <=> Phylloquinol. Demethylphylloquinol + S-Adenosyl-L-methionine <=> Phylloquinol + S-Adenosyl-L-homocysteine (R04994, EC 2.1.1.329). Catalysed by demethylphylloquinol methyltransferase: 114380496, 114409703.

Riboflavin biosynthesis, plants and bacteria, GTP => riboflavin/FMN/FAD (module M00125, complete in this genome):
(1) GTP <=> 2,5-Diamino-6-(5-phospho-D-ribosylamino)pyrimidin-4(3H)-one. GTP + 4 H2O <=> Formate + 2,5-Diamino-6-(5-phospho-D-ribosylamino)pyrimidin-4(3H)-one + 2 Orthophosphate (R00425, EC 3.5.4.25). Catalysed by 3,4-dihydroxy 2-butanone 4-phosphate synthase / GTP cyclohydrolase II: 114382299, 114385650, 114388296, 114413083, 114421391, 114422171, 114424522.
(2) 2,5-Diamino-6-(5-phospho-D-ribosylamino)pyrimidin-4(3H)-one <=> 5-Amino-6-(5'-phosphoribosylamino)uracil. 2,5-Diamino-6-(5-phospho-D-ribosylamino)pyrimidin-4(3H)-one + H2O <=> 5-Amino-6-(5'-phosphoribosylamino)uracil + Ammonia (R03459, EC 3.5.4.26). Catalysed by diaminohydroxyphosphoribosylaminopyrimidine deaminase / 5-amino-6-(5-phosphoribosylamino)uracil reductase: 114397702, 114405753, 114418446, 114425930.
(3) 5-Amino-6-(5'-phosphoribosylamino)uracil <=> 5-Amino-6-(5'-phospho-D-ribitylamino)uracil. 5-Amino-6-(5'-phospho-D-ribitylamino)uracil + NADP+ <=> 5-Amino-6-(5'-phosphoribosylamino)uracil + NADPH + H+ (R03458, EC 1.1.1.193). Catalysed by diaminohydroxyphosphoribosylaminopyrimidine deaminase / 5-amino-6-(5-phosphoribosylamino)uracil reductase: 114397702, 114405753, 114418446, 114425930.
(4) 5-Amino-6-(5'-phospho-D-ribitylamino)uracil <=> 5-Amino-6-(1-D-ribitylamino)uracil. 5-Amino-6-(5'-phospho-D-ribitylamino)uracil + H2O <=> 5-Amino-6-(1-D-ribitylamino)uracil + Orthophosphate (R07280, EC 3.1.3.104). Catalysed by FMN hydrolase / 5-amino-6-(5-phospho-D-ribitylamino)uracil phosphatase: 114395388; 5-amino-6-(5-phospho-D-ribitylamino)uracil phosphatase: 114413374, 114421010.
(5) New starting compound: D-Ribulose 5-phosphate <=> L-3,4-Dihydroxybutan-2-one 4-phosphate. D-Ribulose 5-phosphate <=> L-3,4-Dihydroxybutan-2-one 4-phosphate + Formate (R07281, EC 4.1.99.12). Catalysed by 3,4-dihydroxy 2-butanone 4-phosphate synthase / GTP cyclohydrolase II: 114382299, 114385650, 114388296, 114413083, 114421391, 114422171, 114424522.
(6) 5-Amino-6-(1-D-ribitylamino)uracil + L-3,4-Dihydroxybutan-2-one 4-phosphate <=> 6,7-Dimethyl-8-(D-ribityl)lumazine. 5-Amino-6-(1-D-ribitylamino)uracil + L-3,4-Dihydroxybutan-2-one 4-phosphate <=> 6,7-Dimethyl-8-(D-ribityl)lumazine + 2 H2O + Orthophosphate (R04457, EC 2.5.1.78). Catalysed by 6,7-dimethyl-8-ribityllumazine synthase: 114412692, 114421503.
(7) 6,7-Dimethyl-8-(D-ribityl)lumazine <=> Riboflavin. 2 6,7-Dimethyl-8-(D-ribityl)lumazine <=> Riboflavin + 5-Amino-6-(1-D-ribitylamino)uracil (R00066, EC 2.5.1.9). Catalysed by riboflavin synthase: 114380337, 114416357.
(8) Riboflavin <=> FMN. ATP + Riboflavin <=> ADP + FMN (R00549, EC 2.7.1.26). Catalysed by riboflavin kinase / FMN hydrolase: 114380582, 114419487, 114424555.
(9) FMN <=> FAD. ATP + FMN <=> Diphosphate + FAD (R00161, EC 2.7.7.2). Catalysed by FAD synthetase: 114369452.

C5 isoprenoid biosynthesis, non-mevalonate pathway (module M00096, complete in this genome):
(1) D-Glyceraldehyde 3-phosphate + Pyruvate <=> 1-Deoxy-D-xylulose 5-phosphate. Pyruvate + D-Glyceraldehyde 3-phosphate <=> 1-Deoxy-D-xylulose 5-phosphate + CO2 (R05636, EC 2.2.1.7). Catalysed by 1-deoxy-D-xylulose-5-phosphate synthase: 114366944, 114377030, 114387484, 114392300, 114392810, 114395590, 114408993, 114415010, 114420091, 114423048, 114423050.
(2) 1-Deoxy-D-xylulose 5-phosphate <=> 2-C-Methyl-D-erythritol 4-phosphate. 2-C-Methyl-D-erythritol 4-phosphate + NADP+ <=> 1-Deoxy-D-xylulose 5-phosphate + NADPH + H+ (R05688, EC 1.1.1.267). Catalysed by 1-deoxy-D-xylulose-5-phosphate reductoisomerase: 114390769, 114393917, 114411960.
(3) 2-C-Methyl-D-erythritol 4-phosphate <=> 4-(Cytidine 5'-diphospho)-2-C-methyl-D-erythritol. 2-C-Methyl-D-erythritol 4-phosphate + CTP <=> 4-(Cytidine 5'-diphospho)-2-C-methyl-D-erythritol + Diphosphate (R05633, EC 2.7.7.60). Catalysed by 2-C-methyl-D-erythritol 4-phosphate cytidylyltransferase: 114392243.
(4) 4-(Cytidine 5'-diphospho)-2-C-methyl-D-erythritol <=> 2-Phospho-4-(cytidine 5'-diphospho)-2-C-methyl-D-erythritol. 4-(Cytidine 5'-diphospho)-2-C-methyl-D-erythritol + ATP <=> 2-Phospho-4-(cytidine 5'-diphospho)-2-C-methyl-D-erythritol + ADP (R05634, EC 2.7.1.148). Catalysed by 4-diphosphocytidyl-2-C-methyl-D-erythritol kinase: 114382385, 114391539, 114403861.
(5) 2-Phospho-4-(cytidine 5'-diphospho)-2-C-methyl-D-erythritol <=> 2-C-Methyl-D-erythritol 2,4-cyclodiphosphate. 2-Phospho-4-(cytidine 5'-diphospho)-2-C-methyl-D-erythritol <=> 2-C-Methyl-D-erythritol 2,4-cyclodiphosphate + CMP (R05637, EC 4.6.1.12). Catalysed by 2-C-methyl-D-erythritol 2,4-cyclodiphosphate synthase: 114376858, 114379757.
(6) 2-C-Methyl-D-erythritol 2,4-cyclodiphosphate <=> 1-Hydroxy-2-methyl-2-butenyl 4-diphosphate. 2-C-Methyl-D-erythritol 2,4-cyclodiphosphate + 2 Reduced ferredoxin <=> 1-Hydroxy-2-methyl-2-butenyl 4-diphosphate + H2O + 2 Oxidized ferredoxin (R08689, EC 1.17.7.1). Catalysed by (E)-4-hydroxy-3-methylbut-2-enyl-diphosphate synthase: 114376104, 114379531. Alternatively: 1-Hydroxy-2-methyl-2-butenyl 4-diphosphate + H2O + Oxidized flavodoxin <=> 2-C-Methyl-D-erythritol 2,4-cyclodiphosphate + Reduced flavodoxin (R10859, EC 1.17.7.3). Catalysed by (E)-4-hydroxy-3-methylbut-2-enyl-diphosphate synthase: 114376104, 114379531.
(7) 1-Hydroxy-2-methyl-2-butenyl 4-diphosphate <=> Isopentenyl diphosphate. 1-Hydroxy-2-methyl-2-butenyl 4-diphosphate + 2 Reduced ferredoxin + 2 H+ <=> Isopentenyl diphosphate + 2 Oxidized ferredoxin + H2O (R05884, EC 1.17.7.4). Catalysed by 4-hydroxy-3-methylbut-2-en-1-yl diphosphate reductase: 114377121, 114379081.
(8) Isopentenyl diphosphate <=> Dimethylallyl diphosphate (R01123, EC 5.3.3.2). Catalysed by isopentenyl-diphosphate Delta-isomerase: 114396682, 114425160.

Lysine biosynthesis, DAP aminotransferase pathway, aspartate => lysine (module M00527, complete in this genome):
(1) L-Aspartate <=> 4-Phospho-L-aspartate. ATP + L-Aspartate <=> ADP + 4-Phospho-L-aspartate (R00480, EC 2.7.2.4). Catalysed by aspartate kinase: 114382989, 114388937, 114390721, 114400755; bifunctional aspartokinase / homoserine dehydrogenase 1: 114412867, 114421642.
(2) 4-Phospho-L-aspartate <=> L-Aspartate 4-semialdehyde. L-Aspartate 4-semialdehyde + Orthophosphate + NADP+ <=> 4-Phospho-L-aspartate + NADPH + H+ (R02291, EC 1.2.1.11). Catalysed by aspartate-semialdehyde dehydrogenase: 114413679, 114421231.
(3) L-Aspartate 4-semialdehyde <=> (2S,4S)-4-Hydroxy-2,3,4,5-tetrahydrodipicolinate. L-Aspartate 4-semialdehyde + Pyruvate <=> (2S,4S)-4-Hydroxy-2,3,4,5-tetrahydrodipicolinate + H2O (R10147, EC 4.3.3.7). Catalysed by 4-hydroxy-tetrahydrodipicolinate synthase: 114396833, 114405848, 114425274.
(4) (2S,4S)-4-Hydroxy-2,3,4,5-tetrahydrodipicolinate <=> 2,3,4,5-Tetrahydrodipicolinate. 2,3,4,5-Tetrahydrodipicolinate + NAD+ + H2O <=> (2S,4S)-4-Hydroxy-2,3,4,5-tetrahydrodipicolinate + NADH + H+ (R04198, EC 1.17.1.8). Catalysed by 4-hydroxy-tetrahydrodipicolinate reductase: 114389080, 114418348. Alternatively: 2,3,4,5-Tetrahydrodipicolinate + NADP+ + H2O <=> (2S,4S)-4-Hydroxy-2,3,4,5-tetrahydrodipicolinate + NADPH + H+ (R04199, EC 1.17.1.8). Catalysed by 4-hydroxy-tetrahydrodipicolinate reductase: 114389080, 114418348.
(5) 2,3,4,5-Tetrahydrodipicolinate <=> LL-2,6-Diaminoheptanedioate. LL-2,6-Diaminoheptanedioate + 2-Oxoglutarate <=> 2,3,4,5-Tetrahydrodipicolinate + L-Glutamate + H2O (R07613, EC 2.6.1.83). Catalysed by LL-diaminopimelate aminotransferase: 114419446, 114421345, 114423854.
(6) LL-2,6-Diaminoheptanedioate <=> meso-2,6-Diaminoheptanedioate (R02735, EC 5.1.1.7). Catalysed by diaminopimelate epimerase: 114400099, 114407015.
(7) meso-2,6-Diaminoheptanedioate <=> L-Lysine. meso-2,6-Diaminoheptanedioate <=> L-Lysine + CO2 (R00451, EC 4.1.1.20). Catalysed by diaminopimelate decarboxylase: 114380819, 114399895, 114407082.

Ascorbate biosynthesis, plants, fructose-6P => ascorbate (module M00114, complete in this genome):
(1) D-Fructose 6-phosphate <=> D-Mannose 6-phosphate. D-Mannose 6-phosphate <=> D-Fructose 6-phosphate (R00772, EC 5.3.1.8). Catalysed by mannose-6-phosphate isomerase: 114381945, 114396828, 114398560, 114398564, 114423846.
(2) D-Mannose 6-phosphate <=> D-Mannose 1-phosphate (R01818, EC 5.4.2.8). Catalysed by phosphomannomutase: 114395186, 114425242.
(3) D-Mannose 1-phosphate <=> GDP-mannose. GTP + D-Mannose 1-phosphate <=> Diphosphate + GDP-mannose (R00885, EC 2.7.7.13). Catalysed by mannose-1-phosphate guanylyltransferase: 114382432, 114384850, 114396551, 114398607, 114400834, 114409787, 114416484.
(4) GDP-mannose <=> GDP-L-galactose (R00889, EC 5.1.3.18). Catalysed by GDP-D-mannose 3', 5'-epimerase: 114371997, 114398160, 114400533, 114403164, 114407699.
(5) GDP-L-galactose <=> beta-L-Galactose 1-phosphate. GDP-L-galactose + D-Mannose 1-phosphate <=> beta-L-Galactose 1-phosphate + GDP-mannose (R07678, EC 2.7.7.69). Catalysed by GDP-L-galactose phosphorylase: 114383348, 114395384, 114402435.
(6) beta-L-Galactose 1-phosphate <=> L-Galactose. beta-L-Galactose 1-phosphate + H2O <=> L-Galactose + Orthophosphate (R07674, EC 3.1.3.93). Catalysed by inositol-phosphate phosphatase / L-galactose 1-phosphate phosphatase: 114367021, 114388732, 114420225; inositol-phosphate phosphatase / L-galactose 1-phosphate phosphatase / histidinol-phosphatase: 114408443, 114414466.
(7) L-Galactose <=> L-Galactono-1,4-lactone. L-Galactose + NAD+ <=> L-Galactono-1,4-lactone + NADH + H+ (R07675, EC 1.1.1.316). Catalysed by L-galactose dehydrogenase: 114421349.
(8) L-Galactono-1,4-lactone <=> Ascorbate. L-Galactono-1,4-lactone + 2 Ferricytochrome c <=> Ascorbate + 2 Ferrocytochrome c + 2 H+ (R00640, EC 1.3.2.3). Catalysed by L-galactono-1,4-lactone dehydrogenase: 114372241, 114391681.

Gibberellin A12 biosynthesis, plants, GAPP => GA12 (module M00927, complete in this genome):
(1) Geranylgeranyl diphosphate <=> ent-Copalyl diphosphate (R02068, EC 5.5.1.13). Catalysed by ent-copalyl diphosphate synthase: 114398379, 114406861.
(2) ent-Copalyl diphosphate <=> ent-Kaurene. ent-Copalyl diphosphate <=> ent-Kaurene + Diphosphate (R05092, EC 4.2.3.19). Catalysed by ent-kaurene synthase: 114422065.
(3) ent-Kaurene <=> Kaur-16-en-18-ol. ent-Kaurene + [Reduced NADPH---hemoprotein reductase] + Oxygen <=> Kaur-16-en-18-ol + [Oxidized NADPH---hemoprotein reductase] + H2O (R06291, EC 1.14.14.86). Catalysed by ent-kaurene oxidase: 114377322, 114388284.
(4) Kaur-16-en-18-ol <=> Kaur-16-en-18-al. Kaur-16-en-18-ol + [Reduced NADPH---hemoprotein reductase] + Oxygen <=> Kaur-16-en-18-al + [Oxidized NADPH---hemoprotein reductase] + 2 H2O (R06292, EC 1.14.14.86). Catalysed by ent-kaurene oxidase: 114377322, 114388284.
(5) Kaur-16-en-18-al <=> Kaur-16-en-18-oic acid. Kaur-16-en-18-al + [Reduced NADPH---hemoprotein reductase] + Oxygen <=> Kaur-16-en-18-oic acid + [Oxidized NADPH---hemoprotein reductase] + H2O (R06293, EC 1.14.14.86). Catalysed by ent-kaurene oxidase: 114377322, 114388284.
(6) Kaur-16-en-18-oic acid <=> ent-7alpha-Hydroxykaur-16-en-19-oic acid. Kaur-16-en-18-oic acid + [Reduced NADPH---hemoprotein reductase] + Oxygen <=> ent-7alpha-Hydroxykaur-16-en-19-oic acid + [Oxidized NADPH---hemoprotein reductase] + H2O (R06294, EC 1.14.14.107). Catalysed by ent-kaurenoic acid monooxygenase: 114368869, 114385768, 114422894.
(7) ent-7alpha-Hydroxykaur-16-en-19-oic acid <=> Gibberellin A12 aldehyde. ent-7alpha-Hydroxykaur-16-en-19-oic acid + [Reduced NADPH---hemoprotein reductase] + Oxygen <=> Gibberellin A12 aldehyde + [Oxidized NADPH---hemoprotein reductase] + 2 H2O (R06295, EC 1.14.14.107). Catalysed by ent-kaurenoic acid monooxygenase: 114368869, 114385768, 114422894.
(8) Gibberellin A12 aldehyde <=> Gibberellin A12. Gibberellin A12 aldehyde + [Reduced NADPH---hemoprotein reductase] + Oxygen <=> Gibberellin A12 + [Oxidized NADPH---hemoprotein reductase] + H2O (R06297, EC 1.14.14.107). Catalysed by ent-kaurenoic acid monooxygenase: 114368869, 114385768, 114422894.

Gibberellin A4/A1 biosynthesis, plants, GA12/GA53 => GA4/GA1 (module M00928, complete in this genome):
(1) Gibberellin A12 <=> Gibberellin A15 open lactone. Gibberellin A12 + 2-Oxoglutarate + Oxygen <=> Gibberellin A15 open lactone + Succinate + CO2 (R06322, EC 1.14.11.12). Catalysed by gibberellin-44 dioxygenase: 114366987, 114370461, 114382070, 114383289, 114390086, 114402708, 114404253, 114405825, 114410077, 114414084, 114415797, 114418518.
(2) Gibberellin A15 open lactone <=> Gibberellin A24. Gibberellin A15 open lactone + 2-Oxoglutarate + Oxygen <=> Gibberellin A24 + Succinate + CO2 + H2O (R06323, EC 1.14.11.12). Catalysed by gibberellin-44 dioxygenase: 114366987, 114370461, 114382070, 114383289, 114390086, 114402708, 114404253, 114405825, 114410077, 114414084, 114415797, 114418518.
(3) Gibberellin A24 <=> Gibberellin A9. Gibberellin A24 <=> Gibberellin A9 + CO2 (R06326, EC 1.14.11.12). Catalysed by gibberellin-44 dioxygenase: 114366987, 114370461, 114382070, 114383289, 114390086, 114402708, 114404253, 114405825, 114410077, 114414084, 114415797, 114418518.
(4) Gibberellin A9 <=> Gibberellin A4. Gibberellin A9 + 2-Oxoglutarate + Oxygen <=> Gibberellin A4 + Succinate + CO2 (R06336, EC 1.14.11.15). Catalysed by gibberellin 3beta-dioxygenase: 114373663, 114384598, 114387231, 114392627, 114409004, 114415021, 114420303, 114424399.
(5) New starting compound: Gibberellin A53 <=> Gibberellin A44 diacid. Gibberellin A53 + 2-Oxoglutarate + Oxygen <=> Gibberellin A44 diacid + Succinate + CO2 (R05097, EC 1.14.11.12). Catalysed by gibberellin-44 dioxygenase: 114366987, 114370461, 114382070, 114383289, 114390086, 114402708, 114404253, 114405825, 114410077, 114414084, 114415797, 114418518.
(6) Gibberellin A44 diacid <=> Gibberellin A19. Gibberellin A44 diacid + 2-Oxoglutarate + Oxygen <=> Gibberellin A19 + Succinate + CO2 + H2O (R03806, EC 1.14.11.12). Catalysed by gibberellin-44 dioxygenase: 114366987, 114370461, 114382070, 114383289, 114390086, 114402708, 114404253, 114405825, 114410077, 114414084, 114415797, 114418518.
(7) Gibberellin A19 <=> Gibberellin A20. Gibberellin A19 + 2 2-Oxoglutarate + 2 Oxygen <=> Gibberellin A20 + 3 CO2 + 2 Succinate + H2O (R03807, EC 1.14.11.12). Catalysed by gibberellin-44 dioxygenase: 114366987, 114370461, 114382070, 114383289, 114390086, 114402708, 114404253, 114405825, 114410077, 114414084, 114415797, 114418518.
(8) Gibberellin A20 <=> Gibberellin A1. Gibberellin A20 + 2-Oxoglutarate + Oxygen <=> Gibberellin A1 + Succinate + CO2 (R03009, EC 1.14.11.15). Catalysed by gibberellin 3beta-dioxygenase: 114373663, 114384598, 114387231, 114392627, 114409004, 114415021, 114420303, 114424399.

Shikimate pathway, phosphoenolpyruvate + erythrose-4P => chorismate (module M00022, complete in this genome):
(1) Phosphoenolpyruvate + D-Erythrose 4-phosphate <=> 2-Dehydro-3-deoxy-D-arabino-heptonate 7-phosphate. Phosphoenolpyruvate + D-Erythrose 4-phosphate + H2O <=> 2-Dehydro-3-deoxy-D-arabino-heptonate 7-phosphate + Orthophosphate (R01826, EC 2.5.1.54). Catalysed by 3-deoxy-7-phosphoheptulonate synthase: 114383765, 114388215, 114394881, 114410519, 114415301.
(2) 2-Dehydro-3-deoxy-D-arabino-heptonate 7-phosphate <=> 3-Dehydroquinate. 2-Dehydro-3-deoxy-D-arabino-heptonate 7-phosphate <=> 3-Dehydroquinate + Orthophosphate (R03083, EC 4.2.3.4). Catalysed by 3-dehydroquinate synthase: 114376315, 114419632.
(3) 3-Dehydroquinate <=> 3-Dehydroshikimate. 3-Dehydroquinate <=> 3-Dehydroshikimate + H2O (R03084, EC 4.2.1.10). Catalysed by 3-dehydroquinate dehydratase / shikimate dehydrogenase: 114401401, 114407653, 114413334.
(4) 3-Dehydroshikimate <=> Shikimate. Shikimate + NADP+ <=> 3-Dehydroshikimate + NADPH + H+ (R02413, EC 1.1.1.25). Catalysed by 3-dehydroquinate dehydratase / shikimate dehydrogenase: 114401401, 114407653, 114413334.
(5) Shikimate <=> Shikimate 3-phosphate. ATP + Shikimate <=> ADP + Shikimate 3-phosphate (R02412, EC 2.7.1.71). Catalysed by shikimate kinase: 114410143, 114410902, 114413161, 114421913.
(6) Shikimate 3-phosphate <=> 5-O-(1-Carboxyvinyl)-3-phosphoshikimate. Phosphoenolpyruvate + Shikimate 3-phosphate <=> Orthophosphate + 5-O-(1-Carboxyvinyl)-3-phosphoshikimate (R03460, EC 2.5.1.19). Catalysed by 3-phosphoshikimate 1-carboxyvinyltransferase: 114405889, 114417344.
(7) 5-O-(1-Carboxyvinyl)-3-phosphoshikimate <=> Chorismate. 5-O-(1-Carboxyvinyl)-3-phosphoshikimate <=> Chorismate + Orthophosphate (R01714, EC 4.2.3.5). Catalysed by chorismate synthase: 114370154, 114401330.

Castasterone biosynthesis, plants, campesterol => castasterone (module M00371, complete in this genome):
(1) Campesterol <=> 22alpha-Hydroxy-campesterol. Campesterol + Oxygen + [Reduced NADPH---hemoprotein reductase] <=> 22alpha-Hydroxy-campesterol + [Oxidized NADPH---hemoprotein reductase] + H2O (R07445, EC 1.14.14.178). Catalysed by steroid 22S-hydroxylase: 114377375, 114382291, 114420632; steroid 22S-hydroxylase: 114389140.
(2) 22alpha-Hydroxy-campesterol <=> (22S)-22-Hydroxycampest-4-en-3-one. 22alpha-Hydroxy-campesterol + [Reduced NADPH---hemoprotein reductase] + Oxygen <=> (22S)-22-Hydroxycampest-4-en-3-one + [Oxidized NADPH---hemoprotein reductase] + 2 H2O (R07446, EC 1.14.19.79). Catalysed by 3beta,22alpha-dihydroxysteroid 3-dehydrogenase: 114382781, 114382937, 114395558, 114399102.
(3) (22S)-22-Hydroxycampest-4-en-3-one <=> 22alpha-Hydroxy-5alpha-campestan-3-one. (22S)-22-Hydroxycampest-4-en-3-one + NADPH + H+ <=> 22alpha-Hydroxy-5alpha-campestan-3-one + NADP+ (R07447, EC 1.3.1.22). Catalysed by steroid 5-alpha-reductase: 114376656, 114419022.
(4) 22alpha-Hydroxy-5alpha-campestan-3-one <=> 3-Dehydro-6-deoxoteasterone. 22alpha-Hydroxy-5alpha-campestan-3-one + [Reduced NADPH---hemoprotein reductase] + Oxygen <=> 3-Dehydro-6-deoxoteasterone + [Oxidized NADPH---hemoprotein reductase] + H2O (R07791, EC 1.14.14.147). Catalysed by 3-epi-6-deoxocathasterone 23-monooxygenase: 114375691, 114381782, 114420172; 3-epi-6-deoxocathasterone 23-monooxygenase: 114417944, 114422309.
(5) 3-Dehydro-6-deoxoteasterone => 6-Deoxotyphasterol. Reaction R07473. No gene is listed for this step.
(6) 6-Deoxotyphasterol <=> 6-Deoxocastasterone. 6-Deoxotyphasterol + NADPH + H+ + Oxygen <=> 6-Deoxocastasterone + NADP+ + H2O (R07474, EC 1.14.-.-). Catalysed by typhasterol/6-deoxotyphasterol 2alpha-hydroxylase: 114390256, 114418181.
(7) 6-Deoxocastasterone <=> 6alpha-Hydroxycastasterone. 6-Deoxocastasterone + Oxygen + [Reduced NADPH---hemoprotein reductase] <=> 6alpha-Hydroxycastasterone + H2O + [Oxidized NADPH---hemoprotein reductase] (R07450, EC 1.14.14.179). Catalysed by brassinosteroid 6-oxygenase: 114372680, 114381879, 114395015, 114399240, 114423881.
(8) 6alpha-Hydroxycastasterone <=> Castasterone. 6alpha-Hydroxycastasterone + Oxygen + [Reduced NADPH---hemoprotein reductase] <=> Castasterone + 2 H2O + [Oxidized NADPH---hemoprotein reductase] (R07451, EC 1.14.14.179). Catalysed by brassinosteroid 6-oxygenase: 114372680, 114381879, 114395015, 114399240, 114423881.

C5 isoprenoid biosynthesis, mevalonate pathway (module M00095, complete in this genome):
(1) Acetyl-CoA <=> Acetoacetyl-CoA. 2 Acetyl-CoA <=> CoA + Acetoacetyl-CoA (R00238, EC 2.3.1.16, 2.3.1.9). Catalysed by acetyl-CoA C-acetyltransferase: 114385080, 114392730, 114403775, 114420245; acetyl-CoA acyltransferase 1: 114372205, 114402499, 114403699, 114419394.
(2) Acetoacetyl-CoA + Acetyl-CoA <=> (S)-3-Hydroxy-3-methylglutaryl-CoA. (S)-3-Hydroxy-3-methylglutaryl-CoA + CoA <=> Acetyl-CoA + H2O + Acetoacetyl-CoA (R01978, EC 2.3.3.10). Catalysed by hydroxymethylglutaryl-CoA synthase: 114366882, 114376989, 114390969, 114394020, 114424320.
(3) (S)-3-Hydroxy-3-methylglutaryl-CoA <=> (R)-Mevalonate. (R)-Mevalonate + CoA + 2 NADP+ <=> (S)-3-Hydroxy-3-methylglutaryl-CoA + 2 NADPH + 2 H+ (R02082, EC 1.1.1.34). Catalysed by hydroxymethylglutaryl-CoA reductase (NADPH): 114368900, 114372874, 114384333, 114390548, 114400556, 114403720, 114418926.
(4) (R)-Mevalonate <=> (R)-5-Phosphomevalonate. ATP + (R)-Mevalonate <=> ADP + (R)-5-Phosphomevalonate (R02245, EC 2.7.1.36). Catalysed by mevalonate kinase: 114399166, 114407617.
(5) (R)-5-Phosphomevalonate <=> (R)-5-Diphosphomevalonate. ATP + (R)-5-Phosphomevalonate <=> ADP + (R)-5-Diphosphomevalonate (R03245, EC 2.7.4.2). Catalysed by phosphomevalonate kinase: 114410310, 114415536.
(6) (R)-5-Diphosphomevalonate <=> Isopentenyl diphosphate. ATP + (R)-5-Diphosphomevalonate <=> ADP + Orthophosphate + Isopentenyl diphosphate + CO2 (R01121, EC 4.1.1.33). Catalysed by diphosphomevalonate decarboxylase: 114372671, 114403726.
(7) Isopentenyl diphosphate <=> Dimethylallyl diphosphate. Reaction R01123 (114396682, 114425160), as in step 8 of module M00096.

Tryptophan biosynthesis, chorismate => tryptophan (module M00023, complete in this genome):
(1) Chorismate <=> Anthranilate. Chorismate + Ammonia <=> Anthranilate + Pyruvate + H2O (R00985, EC 4.1.3.27). Catalysed by anthranilate synthase component I: 114395517, 114395966, 114403845; anthranilate synthase component II: 114388954, 114403518, 114419339. Alternatively: Chorismate + L-Glutamine <=> Anthranilate + Pyruvate + L-Glutamate (R00986, EC 4.1.3.27). Catalysed by anthranilate synthase component I: 114395517, 114395966, 114403845; anthranilate synthase component II: 114388954, 114403518, 114419339.
(2) Anthranilate <=> N-(5-Phospho-D-ribosyl)anthranilate. N-(5-Phospho-D-ribosyl)anthranilate + Diphosphate <=> Anthranilate + 5-Phospho-alpha-D-ribose 1-diphosphate (R01073, EC 2.4.2.18). Catalysed by anthranilate phosphoribosyltransferase: 114409840.
(3) N-(5-Phospho-D-ribosyl)anthranilate <=> 1-(2-Carboxyphenylamino)-1-deoxy-D-ribulose 5-phosphate (R03509, EC 5.3.1.24). Catalysed by phosphoribosylanthranilate isomerase: 114381447, 114395062.
(4) 1-(2-Carboxyphenylamino)-1-deoxy-D-ribulose 5-phosphate <=> Indoleglycerol phosphate. 1-(2-Carboxyphenylamino)-1-deoxy-D-ribulose 5-phosphate <=> Indoleglycerol phosphate + CO2 + H2O (R03508, EC 4.1.1.48). Catalysed by indole-3-glycerol phosphate synthase: 114384948, 114399380.
(5) Indoleglycerol phosphate <=> L-Tryptophan. L-Serine + Indoleglycerol phosphate <=> L-Tryptophan + D-Glyceraldehyde 3-phosphate + H2O (R02722, EC 4.2.1.20). Catalysed by tryptophan synthase alpha chain: 114397987, 114406892; tryptophan synthase beta chain: 114375099, 114396570, 114423384; tryptophan synthase beta chain: 114382530.

Glyoxylate cycle (module M00012, complete in this genome):
(1) Acetyl-CoA + Oxaloacetate <=> Citrate. Citrate + CoA <=> Acetyl-CoA + H2O + Oxaloacetate (R00351, EC 2.3.3.1). Catalysed by citrate synthase: 114385157, 114385729, 114396563, 114402050, 114422019, 114423370.
(2) Citrate <=> cis-Aconitate. Citrate <=> cis-Aconitate + H2O (R01325, EC 4.2.1.3). Catalysed by aconitate hydratase: 114372894, 114373838, 114378116, 114380291, 114417311, 114419499.
(3) cis-Aconitate <=> Isocitrate. Isocitrate <=> cis-Aconitate + H2O (R01900, EC 4.2.1.3). Catalysed by aconitate hydratase: 114372894, 114373838, 114378116, 114380291, 114417311, 114419499.
(4) Isocitrate <=> Glyoxylate. Isocitrate <=> Succinate + Glyoxylate (R00479, EC 4.1.3.1). Catalysed by isocitrate/methylisocitrate lyase: 114379086, 114417293.
(5) Acetyl-CoA + Glyoxylate <=> (S)-Malate. (S)-Malate + CoA <=> Acetyl-CoA + H2O + Glyoxylate (R00472, EC 2.3.3.9). Catalysed by malate synthase: 114393247, 114394120, 114412039.
(6) (S)-Malate <=> Oxaloacetate. (S)-Malate + NAD+ <=> Oxaloacetate + NADH + H+ (R00342, EC 1.1.1.37). Catalysed by malate dehydrogenase: 114371130, 114377770, 114381489; malate dehydrogenase: 114377201, 114379829, 114393002, 114410847, 114411857, 114416798, 114419443, 114421348, 114422694.

Threonine biosynthesis, aspartate => homoserine => threonine (module M00018, complete in this genome):
(1) L-Aspartate <=> 4-Phospho-L-aspartate. Reaction R00480 (114382989, 114388937, 114390721, 114400755, 114412867, 114421642), as in step 1 of module M00527.
(2) 4-Phospho-L-aspartate <=> L-Aspartate 4-semialdehyde. Reaction R02291 (114413679, 114421231), as in step 2 of module M00527.
(3) L-Aspartate 4-semialdehyde <=> L-Homoserine. L-Homoserine + NAD+ <=> L-Aspartate 4-semialdehyde + NADH + H+ (R01773, EC 1.1.1.3). Catalysed by bifunctional aspartokinase / homoserine dehydrogenase 1: 114412867, 114421642. Alternatively: L-Homoserine + NADP+ <=> L-Aspartate 4-semialdehyde + NADPH + H+ (R01775, EC 1.1.1.3). Catalysed by bifunctional aspartokinase / homoserine dehydrogenase 1: 114412867, 114421642.
(4) L-Homoserine <=> O-Phospho-L-homoserine. ATP + L-Homoserine <=> ADP + O-Phospho-L-homoserine (R01771, EC 2.7.1.39). Catalysed by homoserine kinase: 114383697.
(5) O-Phospho-L-homoserine <=> L-Threonine. O-Phospho-L-homoserine + H2O <=> L-Threonine + Orthophosphate (R01466, EC 4.2.3.1). Catalysed by threonine synthase: 114376879, 114385711, 114393075.

Flavanone biosynthesis, phenylalanine => naringenin (module M00137, complete in this genome):
(1) L-Phenylalanine <=> trans-Cinnamate. Reaction R00697 (114371207, 114371946, 114382723, 114399496, 114402244, 114403853, 114407085, 114407086), as in step 1 of module M00039.
(2) trans-Cinnamate <=> 4-Coumarate. Reaction R02253 (114385043, 114397278, 114401755), as in step 2 of module M00039.
(3) 4-Coumarate <=> p-Coumaroyl-CoA. Reaction R01616 (114367122, 114375639, 114376222, 114376404, 114376474, 114376804, 114381477, 114388271, 114392488, 114393048, 114393123, 114395826, 114400604, 114407887, 114409929, 114412288, 114412289, 114416242, 114424439), as in step 4 of module M00039.
(4) p-Coumaroyl-CoA <=> Naringenin chalcone. p-Coumaroyl-CoA + 3 Malonyl-CoA <=> Naringenin chalcone + 4 CoA + 3 CO2 (R01613, EC 2.3.1.74). Catalysed by chalcone synthase: 114375749, 114388436, 114400554, 114412891, 114414190, 114421657, 114421658, 114421659, 114421661, 114421662, 114421663, 114421664, 114421665, 114425794.
(5) Naringenin chalcone <=> Naringenin. Naringenin <=> Naringenin chalcone (R02446, EC 5.5.1.6). Catalysed by chalcone isomerase: 114369763, 114403003, 114403004, 114403739, 114410172, 114415689.

Pterocarpan biosynthesis, daidzein => medicarpin (module M00942, complete in this genome):
(1) Daidzein <=> Formononetin. Daidzein + S-Adenosyl-L-methionine <=> Formononetin + S-Adenosyl-L-homocysteine (R06564, EC 2.1.1.46, 2.1.1.212). Catalysed by 2,7,4'-trihydroxyisoflavanone 4'-O-methyltransferase / isoflavone 4'-O-methyltransferase: 114374101, 114374126.
(2) Formononetin <=> 2'-Hydroxyformononetin. Formononetin + [Reduced NADPH---hemoprotein reductase] + Oxygen <=> 2'-Hydroxyformononetin + [Oxidized NADPH---hemoprotein reductase] + H2O (R06560, EC 1.14.14.89, 1.14.14.90). Catalysed by isoflavone/4'-methoxyisoflavone 2'-hydroxylase: 114367022, 114367290, 114368609, 114373520, 114390631, 114404224, 114424679, 114425468, 114425469, 114425838.
(3) 2'-Hydroxyformononetin <=> (-)-Vestitone. 2'-Hydroxyformononetin + NADPH + H+ <=> (-)-Vestitone + NADP+ (R06562, EC 1.3.1.45). Catalysed by 2'-hydroxyisoflavone reductase: 114372907, 114374345, 114420398, 114420408.
(4) (-)-Vestitone <=> 7,2'-Dihydroxy-4'-methoxy-isoflavanol. (-)-Vestitone + NADPH + H+ <=> 7,2'-Dihydroxy-4'-methoxy-isoflavanol + NADP+ (R07737, EC 1.1.1.348). Catalysed by vestitone reductase: 114394465, 114394525, 114425491, 114425668.
(5) 7,2'-Dihydroxy-4'-methoxy-isoflavanol <=> Medicarpin. 7,2'-Dihydroxy-4'-methoxy-isoflavanol <=> Medicarpin + H2O (R07738, EC 4.2.1.139). Catalysed by pterocarpan synthase: 114399619, 114399676, 114406806, 114406807.

Abscisic acid biosynthesis, plants, 9'-cis-neoxanthin/9-cis-violaxanthin => abscisic acid (module M00372, complete in this genome):
(1) 9'-cis-Neoxanthin <=> Xanthoxin. 9'-cis-Neoxanthin + Oxygen <=> Xanthoxin + C25-Allenic-apo-aldehyde (R06952, EC 1.13.11.51). Catalysed by 9-cis-epoxycarotenoid dioxygenase: 114388198, 114412766, 114418806, 114422164, 114422791.
(2) New starting compound: 9-cis-Violaxanthin <=> Xanthoxin. 9-cis-Violaxanthin + Oxygen <=> Xanthoxin + C25-Epoxy-apo-aldehyde (R06953, EC 1.13.11.51). Catalysed by 9-cis-epoxycarotenoid dioxygenase: 114388198, 114412766, 114418806, 114422164, 114422791.
(3) Xanthoxin <=> Abscisic aldehyde. Xanthoxin + NAD+ <=> Abscisic aldehyde + NADH + H+ (R06954, EC 1.1.1.288). Catalysed by xanthoxin dehydrogenase: 114374582, 114376976.
(4) Abscisic aldehyde <=> Abscisate. Abscisic aldehyde + H2O + Oxygen <=> Abscisate + Hydrogen peroxide (R06957, EC 1.2.3.14). Catalysed by abscisic-aldehyde oxidase: 114383261, 114400487, 114400497.

Leucine biosynthesis, 2-oxoisovalerate => 2-oxoisocaproate (module M00432, complete in this genome):
(1) 3-Methyl-2-oxobutanoic acid + Acetyl-CoA <=> alpha-Isopropylmalate. alpha-Isopropylmalate + CoA <=> Acetyl-CoA + 3-Methyl-2-oxobutanoic acid + H2O (R01213, EC 2.3.3.13). Catalysed by 2-isopropylmalate synthase: 114371065, 114374601, 114381177, 114381531, 114399934, 114399935, 114401781, 114405709.
(2) alpha-Isopropylmalate <=> (2R,3S)-3-Isopropylmalate. alpha-Isopropylmalate <=> 2-Isopropylmaleate + H2O (R03968, EC 4.2.1.33). Catalysed by 3-isopropylmalate/(R)-2-methylmalate dehydratase large subunit: 114385078, 114393729, 114401252; 3-isopropylmalate/(R)-2-methylmalate dehydratase small subunit: 114418116, 114422442. Then: (2R,3S)-3-Isopropylmalate <=> 2-Isopropylmaleate + H2O (R04001, EC 4.2.1.33). Catalysed by 3-isopropylmalate/(R)-2-methylmalate dehydratase large subunit: 114385078, 114393729, 114401252; 3-isopropylmalate/(R)-2-methylmalate dehydratase small subunit: 114418116, 114422442.
(3) (2R,3S)-3-Isopropylmalate => 4-Methyl-2-oxopentanoate. (2R,3S)-3-Isopropylmalate + NAD+ <=> (2S)-2-Isopropyl-3-oxosuccinate + NADH + H+ (R04426, EC 1.1.1.85). Catalysed by 3-isopropylmalate dehydrogenase: 114375336, 114376316, 114388393. Then: 4-Methyl-2-oxopentanoate + CO2 <=> (2S)-2-Isopropyl-3-oxosuccinate (R01652). Non-enzymatic.

Isoflavone biosynthesis, liquiritigenin/naringenin => daidzein/genistein (module M00941, complete in this genome):
(1) Liquiritigenin <=> 2,7,4'-Trihydroxyisoflavanone. Liquiritigenin + Oxygen + [Reduced NADPH---hemoprotein reductase] <=> 2,7,4'-Trihydroxyisoflavanone + H2O + [Oxidized NADPH---hemoprotein reductase] (R07777, EC 1.14.14.87). Catalysed by 2-hydroxyisoflavanone synthase: 114374378, 114374486, 114419594.
(2) 2,7,4'-Trihydroxyisoflavanone <=> Daidzein. 2,7,4'-Trihydroxyisoflavanone <=> Daidzein + H2O (R07317, EC 4.2.1.105). Catalysed by 2-hydroxyisoflavanone dehydratase: 114367895, 114371837.
(3) New starting compound: Naringenin <=> 2-Hydroxy-2,3-dihydrogenistein. Naringenin + Oxygen + [Reduced NADPH---hemoprotein reductase] <=> 2-Hydroxy-2,3-dihydrogenistein + H2O + [Oxidized NADPH---hemoprotein reductase] (R07778, EC 1.14.14.87). Catalysed by 2-hydroxyisoflavanone synthase: 114374378, 114374486, 114419594.
(4) 2-Hydroxy-2,3-dihydrogenistein <=> Genistein. 2-Hydroxy-2,3-dihydrogenistein <=> Genistein + H2O (R06793, EC 4.2.1.105). Catalysed by 2-hydroxyisoflavanone dehydratase: 114367895, 114371837.

Lutein biosynthesis, plants, lycopene => lutein (module M01040, complete in this genome):
(1) Lycopene <=> delta-Carotene (R06963, EC 5.5.1.18). Catalysed by lycopene epsilon-cyclase: 114367952, 114388698.
(2) delta-Carotene <=> alpha-Carotene (R06962, EC 5.5.1.19). Catalysed by lycopene beta-cyclase: 114400340, 114406646.
(3) alpha-Carotene <=> Zeinoxanthin. alpha-Carotene + 2 Reduced ferredoxin + H+ + Oxygen <=> Zeinoxanthin + 2 Oxidized ferredoxin + H2O (R07530, EC 1.14.15.24, 1.14.-.-). Catalysed by beta-carotene 3-hydroxylase: 114366981, 114370081, 114389167, 114401551; beta-ring hydroxylase: 114396715, 114425179.
(4) Zeinoxanthin <=> Lutein. Zeinoxanthin + [Reduced NADPH---hemoprotein reductase] + Oxygen <=> Lutein + [Oxidized NADPH---hemoprotein reductase] + H2O (R07531, EC 1.14.14.158). Catalysed by carotenoid epsilon hydroxylase: 114372632, 114382715.

Xanthophyll cycle (module M01046, complete in this genome):
(1) Violaxanthin <=> Antheraxanthin. Violaxanthin + Ascorbate <=> Antheraxanthin + Dehydroascorbate + H2O (R07178, EC 1.23.5.1). Catalysed by violaxanthin de-epoxidase: 114400542, 114407765.
(2) Antheraxanthin <=> Zeaxanthin. Antheraxanthin + Ascorbate <=> Zeaxanthin + Dehydroascorbate + H2O (R07179, EC 1.23.5.1). Catalysed by violaxanthin de-epoxidase: 114400542, 114407765.
(3) Zeaxanthin <=> Antheraxanthin. Zeaxanthin + 2 Reduced ferredoxin + 2 H+ + Oxygen <=> Antheraxanthin + 2 Oxidized ferredoxin + H2O (R06946, EC 1.14.15.21). Catalysed by zeaxanthin epoxidase: 114377089, 114393093, 114404121.
(4) Antheraxanthin <=> Violaxanthin. Antheraxanthin + 2 Reduced ferredoxin + 2 H+ + Oxygen <=> Violaxanthin + 2 Oxidized ferredoxin + H2O (R06947, EC 1.14.15.21). Catalysed by zeaxanthin epoxidase: 114377089, 114393093, 114404121.

Zeaxanthin biosynthesis, lycopene => beta-carotene => zeaxanthin (module M01045, complete in this genome):
(1) Lycopene <=> gamma-Carotene (R05341, EC 5.5.1.19). Catalysed by lycopene beta-cyclase: 114400340, 114406646.
(2) gamma-Carotene <=> beta-Carotene (R03824, EC 5.5.1.19). Catalysed by lycopene beta-cyclase: 114400340, 114406646.
(3) beta-Carotene <=> beta-Cryptoxanthin. beta-Carotene + 2 Reduced ferredoxin + H+ + Oxygen <=> beta-Cryptoxanthin + 2 Oxidized ferredoxin + H2O (R07558, EC 1.14.15.24, 1.14.-.-). Catalysed by beta-carotene 3-hydroxylase: 114366981, 114370081, 114389167, 114401551; beta-ring hydroxylase: 114396715, 114425179.
(4) beta-Cryptoxanthin <=> Zeaxanthin. beta-Cryptoxanthin + 2 Reduced ferredoxin + H+ + Oxygen <=> Zeaxanthin + 2 Oxidized ferredoxin + H2O (R07559, EC 1.14.15.24, 1.14.-.-). Catalysed by beta-carotene 3-hydroxylase: 114366981, 114370081, 114389167, 114401551; beta-ring hydroxylase: 114396715, 114425179.

Ethylene biosynthesis, methionine => ethylene (module M00368, complete in this genome):
(1) L-Methionine <=> S-Adenosyl-L-methionine. Orthophosphate + Diphosphate + S-Adenosyl-L-methionine <=> ATP + L-Methionine + H2O (R00177, EC 2.5.1.6). Catalysed by S-adenosylmethionine synthetase: 114370963, 114371211, 114382114, 114388379, 114392083, 114392084, 114399049, 114407105, 114407463, 114419917, 114419918.
